Pentose phosphate pathway in Corynebacterium casei LMG S-19264
Subsystem of KBase model GCF_000550785.1, a genome-scale metabolic model of Corynebacterium casei LMG S-19264. It holds 12 reactions and 11 genes.
The model file names no subsystems; reactions are grouped by the subsystem or pathway that their identifiers have in BiGG, VMH, KEGG or MetaCyc, so a group may be only a fragment of its pathway.

- ATP + D-Ribose ⇌ ADP + H+ + ribose-5-phosphate in the cytosol. ATP:D-ribose 5-phosphotransferase (EC 2.7.1.15), encoded by CCASEI_RS03955.
- ribose-5-phosphate ⇌ D-Ribulose5-phosphate in the cytosol. D-ribose-5-phosphate aldose-ketose-isomerase (EC 5.3.1.6), encoded by CCASEI_RS11045.
- D-Ribulose5-phosphate ⇌ D-Xylulose5-phosphate in the cytosol. D-Ribulose-5-phosphate 3-epimerase (EC 5.1.3.1), encoded by rpe.
- Glyceraldehyde3-phosphate + Sedoheptulose7-phosphate ⇌ ribose-5-phosphate + D-Xylulose5-phosphate in the cytosol. Sedoheptulose-7-phosphate:D-glyceraldehyde-3-phosphate glycolaldehyde transferase (EC 2.2.1.1), encoded by tkt.
- ATP + ribose-5-phosphate ⇌ AMP + H+ + PRPP in the cytosol. ATP:D-ribose-5-phosphate diphosphotransferase (EC 2.7.6.1), encoded by CCASEI_RS09685.
- deoxyribose-5-phosphate ⇌ Acetaldehyde + Glyceraldehyde3-phosphate in the cytosol. 2-deoxy-D-ribose-5-phosphate acetaldehyde-lyase (D-glyceraldehyde-3-phosphate-forming) (EC 4.1.2.4), encoded by CCASEI_RS02140.
- Glyceraldehyde3-phosphate + Sedoheptulose7-phosphate ⇌ D-fructose-6-phosphate + D-Erythrose4-phosphate in the cytosol. sedoheptulose-7-phosphate:D-glyceraldehyde-3-phosphate glyceronetransferase (EC 2.2.1.2), encoded by tal.
- ADP + H+ + deoxyribose-5-phosphate ⇌ ATP + Thyminose in the cytosol. Deoxyribokinase (EC 2.7.1.15), encoded by CCASEI_RS03955.
- ATP + GLCN ⇌ ADP + H+ + 6-Phospho-D-gluconate in the cytosol. ATP:D-Gluconate 6-phosphotransferase (EC 2.7.1.12), encoded by CCASEI_RS04220.
- NADP + 6-Phospho-D-gluconate → NADPH + CO2 + D-Ribulose5-phosphate in the cytosol. 6-Phospho-D-gluconate:NADP+ 2-oxidoreductase (decarboxylating) (EC 1.1.1.351, 1.1.1.44), encoded by gnd.
- NADP + beta-D-Glucose 6-phosphate ⇌ NADPH + H+ + 6-phospho-D-glucono-1-5-lactone in the cytosol. beta-D-Glucose-6-phosphate:NADP+ 1-oxoreductase (EC 1.1.1.49), encoded by zwf.
- H2O + 6-phospho-D-glucono-1-5-lactone → H+ + 6-Phospho-D-gluconate in the cytosol. 6-Phospho-D-glucono-1,5-lactone lactonohydrolase (EC 3.1.1.31), encoded by pgl.

Genes: CCASEI_RS11045, CCASEI_RS03955, rpe, pgl, tal, CCASEI_RS02140, CCASEI_RS09685, gnd, tkt, CCASEI_RS04220, zwf